Vitamin B6 metabolism in an organism or community that the file does not name
Subsystem of Skeletal Muscle ['T1(81446)'] (ACabbia/tissueModels-distance), a genome-scale metabolic model of an organism or community that the file does not name. It holds 4 reactions and 1 gene.
The model file names no subsystems; reactions are grouped by the subsystem or pathway that their identifiers have in BiGG, VMH, KEGG or MetaCyc, so a group may be only a fragment of its pathway.

1. pyridoxine 5-phosphate oxidase (PDX5PO)
   dioxygen + pyridoxine 5'-phosphate(2-) -> hydrogen peroxide + pyridoxal 5'-phosphate(2-)  (cytoplasm)
   Genes: HGNC:30260

2. pyridoxamine 5-phosphate oxidase (PYAM5POr)
   H2O + dioxygen + pyridoxamine 5'-phosphate(1-) -> hydrogen peroxide + ammonium + pyridoxal 5'-phosphate(2-)  (cytoplasm)
   Genes: HGNC:30260

3. Pyridoxamine:oxygen oxidoreductase (deaminating) Vitamin B6 metabolism EC:1.4.3.5 (r0388)
   H2O + dioxygen + pyridoxaminium(1+) -> hydrogen peroxide + ammonium + pyridoxal  (cytoplasm)
   Genes: HGNC:30260

4. Pyridoxine:oxygen oxidoreductase (deaminating) Vitamin B6 metabolism EC:1.1.3.12 (r0389)
   dioxygen + pyridoxine -> hydrogen peroxide + pyridoxal  (cytoplasm)
   Genes: HGNC:30260